CH8-bin.7 (IdunBurgos/Enrichment_cultures_GEM_analysis): Alternate Carbon Metabolism
Organism: an organism or community that the file does not name
62 reactions and 37 genes.
The model file names no subsystems; reactions are grouped by the subsystem or pathway that their identifiers have in BiGG, VMH, KEGG or MetaCyc, so a group may be only a fragment of its pathway.

1. 1,3-propanediol dehydrogenase (13PPDH2)
   3-Hydroxypropanal + H+ + Nicotinamide adenine dinucleotide phosphate - reduced ⇌ 1,3-Propanediol + Nicotinamide adenine dinucleotide phosphate  (cytosol)
   Genes: gene488

2. Alcohol dehydrogenase (glycerol) (ALCD19), EC 1.1.1.21, 1.1.1.72
   D-Glyceraldehyde + H+ + Nicotinamide adenine dinucleotide - reduced ⇌ Glycerol + Nicotinamide adenine dinucleotide  (cytosol)
   Genes: gene1305 or gene343

3. Glycerol kinase (GLYK), EC 2.7.1.30
   ATP + Glycerol → ADP + Glycerol 3-phosphate + H+  (cytosol)
   Genes: gene1017

4. Glycerol-3-phosphate dehydrogenase (NADP) (G3PD2), EC 1.1.1.94
   Glycerol 3-phosphate + Nicotinamide adenine dinucleotide phosphate ⇌ Dihydroxyacetone phosphate + H+ + Nicotinamide adenine dinucleotide phosphate - reduced  (cytosol)
   Genes: gene86

5. Rhamnulose-1-phosphate aldolase (RMPA), EC 4.1.2.19
   L-Rhamnulose 1-phosphate ⇌ Dihydroxyacetone phosphate + L-Lactaldehyde  (cytosol)
   Genes: gene433

6. Tagatose-bisphosphate aldolase (TGBPA), EC 4.1.2.40
   D-Tagatose 1,6-biphosphate ⇌ Dihydroxyacetone phosphate + Glyceraldehyde 3-phosphate  (cytosol)
   Genes: gene547

7. Lactaldehyde dehydrogenase (LCADi), EC 1.2.1.22
   H2O + L-Lactaldehyde + Nicotinamide adenine dinucleotide → 2 H+ + L-Lactate + Nicotinamide adenine dinucleotide - reduced  (cytosol)
   Genes: gene136 or gene623

8. Lacaldehyde reductase (S-propane-1,2-diol forming) (LCARS), EC 1.1.1.77
   H+ + L-Lactaldehyde + Nicotinamide adenine dinucleotide - reduced ⇌ (S)-Propane-1,2-diol + Nicotinamide adenine dinucleotide  (cytosol)

9. Propanediol dehydratase (PPDD), EC 4.2.1.28
   (S)-Propane-1,2-diol → H2O + Propanal  (cytosol)

10. Aldehyde dehydrogenase (propanal, NADP) (ALDD3y)
   H2O + Nicotinamide adenine dinucleotide phosphate + Propanal → 2 H+ + Nicotinamide adenine dinucleotide phosphate - reduced + Propionate (n-C3:0)  (cytosol)
   Genes: gene136 or gene488

11. Acetate-CoA ligase (ADP-forming) (ACCOAL), EC 6.2.1.13
   ATP + Coenzyme A + Propionate (n-C3:0) → ADP + Phosphate + Propanoyl-CoA  (cytosol)

12. Propanoyl-CoA: succinate CoA-transferase (PPCSCT), EC 2.8.3.1
   Propanoyl-CoA + Succinate → Propionate (n-C3:0) + Succinyl-CoA  (cytosol)

13. Propionate kinase (PPAKr), EC 2.7.2.15
   ADP + Propanoyl phosphate ⇌ ATP + Propionate (n-C3:0)  (cytosol)
   Genes: gene953

14. Phosphate acetyltransferase (PTA2), EC 2.3.1.222, 2.3.1.8
   Phosphate + Propanoyl-CoA → Coenzyme A + Propanoyl phosphate  (cytosol)
   Genes: gene33

15. Glycerol-3-phosphatase (G3PT), EC 3.1.3.2, 3.1.3.21
   Glycerol 3-phosphate + H2O → Glycerol + Phosphate  (cytosol)
   Genes: gene596

16. Alcohol dehydrogenase (butanol) (ALCD4), EC 1.1.1.-
   Butanol + Nicotinamide adenine dinucleotide ⇌ Butanal + H+ + Nicotinamide adenine dinucleotide - reduced  (cytosol)
   Genes: gene1305

17. Aldehyde dehydrogenase (butanal, NAD) (ALDD4)
   Butanal + H2O + Nicotinamide adenine dinucleotide → Butyrate (n-C4:0) + 2 H+ + Nicotinamide adenine dinucleotide - reduced  (cytosol)

18. Arginine deiminase (ARGDr), EC 3.5.3.6
   L-Arginine + H2O → L-Citrulline + Ammonium  (cytosol)
   Genes: gene227

19. 3,5-cyclic-nucleotide phosphodiesterase (CDGUNPD)
   Cyclic diguanosine monophosphate + H2O → 5-Phosphoguanylyl(3->5)guanosine + H+  (cytosol)
   Genes: gene245 or gene402 or gene842

20. Fructose-1-phosphate kinase (FRUK), EC 2.7.1.56
   ATP + D-Fructose 1-phosphate → ADP + D-Fructose 1,6-bisphosphate + H+  (cytosol)
   Genes: gene776

21. A-galactosidase (melibiose) (GALS3), EC 3.2.1.22
   H2O + Melibiose → D-Galactose + D-Glucose  (cytosol)
   Genes: gene1309

22. Galactokinase (GALKr), EC 2.7.1.6
   ATP + D-Galactose ⇌ ADP + Alpha-D-Galactose 1-phosphate + H+  (cytosol)
   Genes: gene1311 or gene854

23. Hexokinase (D-mannose:ATP) (HEX4), EC 2.7.1.1, 2.7.1.7
   ATP + D-Mannose → ADP + H+ + D-Mannose 6-phosphate  (cytosol)

24. Phosphomannomutase (PMANM), EC 5.4.2.8
   D-Mannose 1-phosphate ⇌ D-Mannose 6-phosphate  (cytosol)
   Genes: gene21

25. B-galactosidase (LACZ), EC 3.2.1.108, 3.2.1.23
   H2O + Lactose → D-Galactose + D-Glucose  (cytosol)
   Genes: gene367

26. B-galactosidase (LACZpp), EC 3.2.1.108, 3.2.1.23
   H2O + Lactose → D-Galactose + D-Glucose  (periplasm)

27. Lyxose isomerase (LYXI), EC 5.3.1.-
   L-Lyxose → L-Xylulose  (cytosol)
   Genes: gene434

28. L-xylulokinase (XYLK2), EC 2.7.1.53
   ATP + L-Xylulose → ADP + H+ + L-Xylulose 5-phosphate  (cytosol)

29. L-xylulose 5-phosphate 3-epimerase (X5PL3E), EC 5.-.-.-, 5.1.3.22
   L-Xylulose 5-phosphate → L-Ribulose 5-phosphate  (cytosol)

30. L-ribulose-phosphate 4-epimerase (RBP4E), EC 5.1.3.4
   L-Ribulose 5-phosphate ⇌ D-Xylulose 5-phosphate  (cytosol)

31. 2-Oxobutanoate formate lyase (OBTFL), EC 2.3.1.54
   2-Oxobutanoate + Coenzyme A → Formate + Propanoyl-CoA  (cytosol)
   Genes: gene1053 or gene1055 or (gene1053 and gene1055)

32. Phosphofructokinase (PFK_2), EC 2.7.1.11, 2.7.1.144, 2.7.1.56
   ATP + D-Tagatose 6-phosphate → ADP + H+ + D-Tagatose 1,6-biphosphate  (cytosol)
   Genes: gene776 or gene961

33. Phosphopentomutase (PPM), EC 5.4.2.2, 5.4.2.7
   Alpha-D-Ribose 1-phosphate ⇌ Alpha-D-Ribose 5-phosphate  (cytosol)
   Genes: gene1217

34. Ribose 5-phosphate phosphatase (R5PP)
   H2O + Alpha-D-Ribose 5-phosphate → Phosphate + D-Ribose  (cytosol)
   Genes: gene596

35. Phosphopentomutase 2 (deoxyribose) (PPM2), EC 5.4.2.7
   2-Deoxy-D-ribose 1-phosphate ⇌ 2-Deoxy-D-ribose 5-phosphate  (cytosol)
   Genes: gene1217

36. Deoxyribose-phosphate aldolase (DRPA), EC 4.1.2.4
   2-Deoxy-D-ribose 5-phosphate → Acetaldehyde + Glyceraldehyde 3-phosphate  (cytosol)
   Genes: gene1255

37. Aldehyde dehydrogenase (acetaldehyde, NAD) (ALDD2x), EC 1.2.1.3, 1.2.1.5
   Acetaldehyde + H2O + Nicotinamide adenine dinucleotide → Acetate + 2 H+ + Nicotinamide adenine dinucleotide - reduced  (cytosol)
   Genes: gene623

38. Aldehyde dehydrogenase (acetaldehyde, NADP) (ALDD2y), EC 1.2.1.-, 1.2.1.4, 1.2.1.5
   Acetaldehyde + H2O + Nicotinamide adenine dinucleotide phosphate → Acetate + 2 H+ + Nicotinamide adenine dinucleotide phosphate - reduced  (cytosol)
   Genes: gene136 or gene488

39. L-rhamnose isomerase (RMI), EC 5.3.1.14
   L-Rhamnose ⇌ L-Rhamnulose  (cytosol)
   Genes: gene434

40. Rhamnulokinase (RMK), EC 2.7.1.5
   ATP + L-Rhamnulose → ADP + H+ + L-Rhamnulose 1-phosphate  (cytosol)
   Genes: gene435

41. Sucrose hydrolyzing enzyme (SUCR), EC 2.4.1.10, 2.4.1.4, 2.4.1.9, 3.2.1.10, 3.2.1.20, 3.2.1.26, 3.2.1.48
   H2O + Sucrose → D-Fructose + D-Glucose  (cytosol)
   Genes: gene154 or gene158

42. Hexokinase (D-fructose:ATP) (HEX7), EC 2.7.1.1, 2.7.1.4
   ATP + D-Fructose → ADP + D-Fructose 6-phosphate + H+  (cytosol)

43. UDPglucose 4-epimerase (UDPG4E), EC 5.1.3.2
   UDPglucose ⇌ UDPgalactose  (cytosol)
   Genes: gene180 or gene187

44. Xylose isomerase (XYLI1), EC 5.3.1.5
   D-Xylose ⇌ D-Xylulose  (cytosol)

45. Xylulokinase (XYLK), EC 2.7.1.17
   ATP + D-Xylulose → ADP + H+ + D-Xylulose 5-phosphate  (cytosol)
   Genes: gene357 or gene546

46. Amylomaltase (maltotriose) (AMALT1), EC 2.4.1.25
   Maltose + Maltotriose → D-Glucose + Maltotetraose  (cytosol)
   Genes: gene874

47. Amylomaltase (maltotetraose) (AMALT2), EC 2.4.1.25
   Maltose + Maltotetraose → D-Glucose + Maltopentaose  (cytosol)
   Genes: gene874

48. Amylomaltase (maltopentaose) (AMALT3), EC 2.4.1.25
   Maltose + Maltopentaose → D-Glucose + Maltohexaose  (cytosol)
   Genes: gene874

49. Amylomaltase (maltohexaose) (AMALT4), EC 2.4.1.25
   Maltose + Maltohexaose → D-Glucose + Maltoheptaose  (cytosol)
   Genes: gene874

50. Maltodextrin glucosidase (maltoheptaose) (MLTG5), EC 3.2.1.20
   H2O + Maltoheptaose → D-Glucose + Maltohexaose  (cytosol)
   Genes: gene154

51. Maltodextrin glucosidase (maltohexaose) (MLTG4), EC 3.2.1.20
   H2O + Maltohexaose → D-Glucose + Maltopentaose  (cytosol)
   Genes: gene154

52. Maltodextrin glucosidase (maltopentaose) (MLTG3), EC 3.2.1.20, 3.2.1.74
   H2O + Maltopentaose → D-Glucose + Maltotetraose  (cytosol)
   Genes: gene154

53. Maltodextrin glucosidase (maltotetraose) (MLTG2)
   H2O + Maltotetraose → D-Glucose + Maltotriose  (cytosol)
   Genes: gene154

54. Maltodextrin glucosidase (maltotriose) (MLTG1), EC 3.2.1.20
   H2O + Maltotriose → D-Glucose + Maltose  (cytosol)
   Genes: gene154

55. Maltooligosyltrehalose synthase (maltotetraose) (MOTS1)
   Maltotetraose → Maltosyltrehalose  (cytosol)

56. Maltooligosyltrehalose trehalohydrolase (maltosyltrehalose) (MOTH1)
   H2O + Maltosyltrehalose → Maltose + Trehalose  (cytosol)

57. TREP
   Phosphate + Trehalose → D-Glucose 1-phosphate + D-Glucose  (cytosol)

58. Phosphoglucomutase (PGMT), EC 5.4.2.2, 5.4.2.5, 5.4.2.8
   D-Glucose 1-phosphate ⇌ D-Glucose 6-phosphate  (cytosol)
   Genes: gene865

59. Alpha,alpha-trehalose-phosphate synthase (UDP-forming) (TRE6PS), EC 2.4.1.15
   D-Glucose 6-phosphate + UDPglucose → H+ + Alpha,alpha'-Trehalose 6-phosphate + UDP  (cytosol)

60. Trehalose-6-phosphate hydrolase (TRE6PH), EC 3.2.1.122, 3.2.1.93
   H2O + Alpha,alpha'-Trehalose 6-phosphate → D-Glucose 6-phosphate + D-Glucose  (cytosol)
   Genes: gene154 or gene158

61. Maltooligosyltrehalose synthase (maltohexaose) (MOTS3)
   Maltohexaose → Maltotetraosyltrehalose  (cytosol)

62. Maltooligosyltrehalose trehalohydrolase (maltotetraosyltrehalose) (MOTH3)
   H2O + Maltotetraosyltrehalose → Maltotetraose + Trehalose  (cytosol)

Genes: gene488, gene1305, gene343, gene623, gene136, gene874, gene227, gene245, gene402, gene842, gene1255, gene776, gene86, gene596, gene1311, gene854, gene1309, gene1017, gene367, gene434, gene154, gene1053, gene1055, gene961, gene865, gene21, gene953, gene1217, gene33, gene435, gene433, gene158, gene547, gene180, gene187, gene357, gene546